Pathway: Biosynthesis of secondary metabolites - Actinacidiphila glaucinigra (part 3 of 3)
KEGG pathway agla01110
Organism: Actinacidiphila glaucinigra (Prokaryotes > Bacteria > Actinomycetota > Actinacidiphila)
Derived from the reference map by orthology, which does not show that the pathway is active here.

Further reactions:
ADP <=> ATP. ATP + NDP <=> ADP + Nucleoside triphosphate (R00331, EC 2.7.4.6). Catalysed by nucleoside-diphosphate kinase: ndk (OIE69_26060).
L-Ornithine <=> L-Glutamate 5-semialdehyde. L-Ornithine + 2-Oxoglutarate <=> L-Glutamate 5-semialdehyde + L-Glutamate (R00667, EC 2.6.1.13). Catalysed by ornithine--oxo-acid transaminase: OIE69_08850, rocD (OIE69_17160).
L-Glutamate 5-semialdehyde <=> L-Glutamyl 5-phosphate. L-Glutamate 5-semialdehyde + Orthophosphate + NADP+ <=> L-Glutamyl 5-phosphate + NADPH + H+ (R03313, EC 1.2.1.41). Catalysed by glutamate-5-semialdehyde dehydrogenase: OIE69_26150.
N-Acetyl-L-glutamate 5-semialdehyde <=> N-Acetyl-L-glutamate 5-phosphate. N-Acetyl-L-glutamate 5-semialdehyde + Orthophosphate + NADP+ <=> N-Acetyl-L-glutamate 5-phosphate + NADPH + H+ (R03443, EC 1.2.1.38). Catalysed by N-acetyl-gamma-glutamyl-phosphate reductase: argC (OIE69_31645).
N-Methylputrescine <=> 1-Methylpyrrolinium. N-Methylputrescine + Oxygen + H+ <=> 1-Methylpyrrolinium + Hydrogen peroxide + Ammonia (R04027, EC 1.4.3.21). Catalysed by primary-amine oxidase: OIE69_07820, OIE69_11780.
S-Adenosylmethioninamine + Putrescine <=> Spermidine. S-Adenosylmethioninamine + Putrescine <=> 5'-Methylthioadenosine + Spermidine (R01920, EC 2.5.1.16). Catalysed by spermidine synthase: OIE69_21700.
sn-Glycerol 3-phosphate <=> Glycerone phosphate. sn-Glycerol 3-phosphate + NAD+ <=> Glycerone phosphate + NADH + H+ (R00842, EC 1.1.1.94). Catalysed by glycerol-3-phosphate dehydrogenase (NAD(P)+): OIE69_13795.
sn-Glycerol 3-phosphate <=> Glycerone phosphate. sn-Glycerol 3-phosphate + NADP+ <=> Glycerone phosphate + NADPH + H+ (R00844, EC 1.1.1.94). Catalysed by glycerol-3-phosphate dehydrogenase (NAD(P)+): OIE69_13795.
sn-Glycerol 3-phosphate <=> Glycerone phosphate. sn-Glycerol 3-phosphate + FAD <=> Glycerone phosphate + FADH2 (R00848, EC 1.1.5.3). Catalysed by glycerol-3-phosphate dehydrogenase: OIE69_17385, OIE69_31205, OIE69_38365.
D-Ribulose 5-phosphate <=> D-Xylulose 5-phosphate (R01529, EC 5.1.3.1). Catalysed by ribulose-phosphate 3-epimerase: rpe (OIE69_32320).
2-Polyprenyl-6-methoxy-1,4-benzoquinone <=> 2-Polyprenyl-3-methyl-6-methoxy-1,4-benzoquinone. 2-Polyprenyl-6-methoxy-1,4-benzoquinone + S-Adenosyl-L-methionine <=> 2-Polyprenyl-3-methyl-6-methoxy-1,4-benzoquinone + S-Adenosyl-L-homocysteine (R08774). Catalysed by demethylmenaquinone methyltransferase / 2-methoxy-6-polyprenyl-1,4-benzoquinol methylase: OIE69_18205.
D-Fructose 6-phosphate <=> D-Fructose 1,6-bisphosphate. ATP + D-Fructose 6-phosphate <=> ADP + D-Fructose 1,6-bisphosphate (R00756, EC 2.7.1.11). Catalysed by ATP-dependent phosphofructokinase / diphosphate-dependent phosphofructokinase: OIE69_14470, OIE69_28695, OIE69_34625.
D-Fructose 1,6-bisphosphate <=> Glycerone phosphate + D-Glyceraldehyde 3-phosphate (R01068, EC 4.1.2.13). Catalysed by fructose-bisphosphate aldolase, class II: fbaA (OIE69_21720), OIE69_37915.
D-Glyceraldehyde 3-phosphate <=> Glycerone phosphate (R01015, EC 5.3.1.1). Catalysed by triosephosphate isomerase (TIM): tpiA (OIE69_29605).
D-Glyceraldehyde 3-phosphate <=> 3-Phospho-D-glyceroyl phosphate. D-Glyceraldehyde 3-phosphate + Orthophosphate + NAD+ <=> 3-Phospho-D-glyceroyl phosphate + NADH + H+ (R01061, EC 1.2.1.12). Catalysed by glyceraldehyde 3-phosphate dehydrogenase (phosphorylating): gap (OIE69_04165), gap (OIE69_29595), OIE69_33520.
D-Glyceraldehyde 3-phosphate + D-Fructose 6-phosphate <=> D-Erythrose 4-phosphate + D-Xylulose 5-phosphate. D-Fructose 6-phosphate + D-Glyceraldehyde 3-phosphate <=> D-Erythrose 4-phosphate + D-Xylulose 5-phosphate (R01067, EC 2.2.1.1). Catalysed by transketolase: OIE69_08485, tkt (OIE69_29660), OIE69_39675.
D-Glyceraldehyde 3-phosphate + Sedoheptulose 7-phosphate <=> D-Xylulose 5-phosphate + D-Ribose 5-phosphate. Sedoheptulose 7-phosphate + D-Glyceraldehyde 3-phosphate <=> D-Ribose 5-phosphate + D-Xylulose 5-phosphate (R01641, EC 2.2.1.1). Catalysed by transketolase: OIE69_08485, tkt, OIE69_39675.
D-Ribose 5-phosphate <=> 5-Phospho-alpha-D-ribose 1-diphosphate. ATP + D-Ribose 5-phosphate <=> AMP + 5-Phospho-alpha-D-ribose 1-diphosphate (R01049, EC 2.7.6.1). Catalysed by ribose-phosphate pyrophosphokinase: OIE69_21280, OIE69_23825.
D-Ribose 5-phosphate <=> D-Ribulose 5-phosphate (R01056, EC 5.3.1.6). Catalysed by ribose 5-phosphate isomerase B: OIE69_16195, OIE69_25935.
D-Glyceraldehyde 3-phosphate + Sedoheptulose 7-phosphate <=> D-Erythrose 4-phosphate + D-Fructose 6-phosphate. Sedoheptulose 7-phosphate + D-Glyceraldehyde 3-phosphate <=> D-Erythrose 4-phosphate + D-Fructose 6-phosphate (R08575, EC 2.2.1.2). Catalysed by transaldolase: tal (OIE69_03925), tal (OIE69_29655).
D-Fructose 6-phosphate <=> D-Fructose 1,6-bisphosphate. D-Fructose 1,6-bisphosphate + H2O <=> D-Fructose 6-phosphate + Orthophosphate (R00762, EC 3.1.3.11). Catalysed by fructose-1,6-bisphosphatase II: glpX (OIE69_16295).
D-Fructose 6-phosphate <=> D-Fructose 1,6-bisphosphate. Diphosphate + D-Fructose 6-phosphate <=> Orthophosphate + D-Fructose 1,6-bisphosphate (R00764, EC 2.7.1.90). Catalysed by ATP-dependent phosphofructokinase / diphosphate-dependent phosphofructokinase: OIE69_14470, OIE69_28695, OIE69_34625.
NDP-2-amino-4-oxo-2,6-dideoxy-D-galactose <=> NDP-2-amino-2,6-dideoxy-D-galactose (R11433). Catalysed by NDP-hexose 4-ketoreductase: OIE69_15750.
L-2-Aminoadipate <=> 2-Oxoadipate. L-2-Aminoadipate + 2-Oxoglutarate <=> 2-Oxoadipate + L-Glutamate (R01939, EC 2.6.1.39). Catalysed by 2-aminoadipate transaminase: OIE69_23195.
2-Oxoadipate <=> Glutaryl-CoA. 2-Oxoadipate + CoA + NAD+ <=> Glutaryl-CoA + CO2 + NADH + H+ (R01933, EC 1.2.1.-). Catalysed by dihydrolipoyl dehydrogenase: lpdA.
Glutaryl-CoA <=> Crotonoyl-CoA. Glutaryl-CoA + Electron-transferring flavoprotein <=> Crotonoyl-CoA + Reduced electron-transferring flavoprotein + CO2 (R02488, EC 1.3.8.6). Catalysed by glutaryl-CoA dehydrogenase: OIE69_30590.
Deacetylcephalosporin C <=> Cephalosporin C. Cephalosporin C + H2O <=> Deacetylcephalosporin C + Acetate (R03062, EC 3.1.1.41). Catalysed by cephalosporin-C deacetylase: OIE69_05840, OIE69_07105, OIE69_32515.
Indole <=> L-Tryptophan. L-Serine + Indole <=> L-Tryptophan + H2O (R00674, EC 4.2.1.20). Catalysed by tryptophan synthase alpha chain: trpA; tryptophan synthase beta chain: trpB.
L-Arginine <=> L-Citrulline. L-Arginine + H2O <=> L-Citrulline + Ammonia (R00552, EC 3.5.3.6). Catalysed by arginine deiminase: OIE69_12135.
Agmatine <=> N-Carbamoylputrescine. Agmatine + H2O <=> N-Carbamoylputrescine + Ammonia (R01416, EC 3.5.3.12). Catalysed by agmatine deiminase: OIE69_13990.
Propanoyl-CoA <=> (S)-Methylmalonyl-CoA. ATP + Propanoyl-CoA + HCO3- <=> ADP + Orthophosphate + (S)-Methylmalonyl-CoA (R01859, EC 6.4.1.3). Catalysed by acetyl-CoA/propionyl-CoA/long-chain acyl-CoA carboxylase, biotin carboxylase, biotin carboxyl carrier protein: OIE69_16745; propionyl-CoA/long-chain acyl-CoA carboxylase carboxyl transferase subunit: OIE69_16720; acyl-CoA carboxylase epsilon subunit: OIE69_16725.
Prephenate <=> 3-(4-Hydroxyphenyl)pyruvate. Prephenate + NAD+ <=> 3-(4-Hydroxyphenyl)pyruvate + CO2 + NADH + H+ (R01728, EC 1.3.1.12). Catalysed by prephenate dehydrogenase: OIE69_30515.
Demethylphosphinothricin <=> N-Acetyldemethylphosphinothricin. Demethylphosphinothricin + Acetyl-CoA <=> N-Acetyldemethylphosphinothricin + CoA (R08871, EC 2.3.1.183). Catalysed by phosphinothricin acetyltransferase: OIE69_23415.
N-Acetylphosphinothricin <=> L-Phosphinothricin. Acetyl-CoA + L-Phosphinothricin <=> CoA + N-Acetylphosphinothricin (R08938, EC 2.3.1.183). Catalysed by phosphinothricin acetyltransferase: OIE69_23415.
Isocitrate <=> Oxalosuccinate. Isocitrate + NADP+ <=> Oxalosuccinate + NADPH + H+ (R01899, EC 1.1.1.42). Catalysed by isocitrate dehydrogenase: OIE69_17200, OIE69_32755.
Oxalosuccinate <=> 2-Oxoglutarate. Oxalosuccinate <=> 2-Oxoglutarate + CO2 (R00268, EC 1.1.1.42). Catalysed by isocitrate dehydrogenase: OIE69_17200, OIE69_32755.
(S)-Malate <=> Fumarate. (S)-Malate <=> Fumarate + H2O (R01082, EC 4.2.1.2). Catalysed by fumarate hydratase, class I: OIE69_16310; fumarate hydratase, class II: OIE69_16315.
alpha-D-Glucose 6-phosphate <=> beta-D-Glucose 6-phosphate (R02739, EC 5.3.1.9). Catalysed by glucose-6-phosphate isomerase: pgi (OIE69_03910), pgi (OIE69_29635).
beta-D-Glucose 6-phosphate <=> D-Glucono-1,5-lactone 6-phosphate. beta-D-Glucose 6-phosphate + NADP+ <=> D-Glucono-1,5-lactone 6-phosphate + NADPH + H+ (R02736, EC 1.1.1.363, 1.1.1.49). Catalysed by glucose-6-phosphate 1-dehydrogenase: zwf (OIE69_03920), zwf (OIE69_09635), zwf (OIE69_29650), zwf (OIE69_34820).
D-Glucono-1,5-lactone 6-phosphate <=> 6-Phospho-D-gluconate. D-Glucono-1,5-lactone 6-phosphate + H2O <=> 6-Phospho-D-gluconate (R02035, EC 3.1.1.31). Catalysed by 6-phosphogluconolactonase: pgl (OIE69_29640).
6-Phospho-D-gluconate <=> D-Ribulose 5-phosphate. 6-Phospho-D-gluconate + NADP+ <=> D-Ribulose 5-phosphate + CO2 + NADPH + H+ (R01528, EC 1.1.1.44). Catalysed by 6-phosphogluconate dehydrogenase: gnd (OIE69_03905), gnd (OIE69_09630), gndA (OIE69_34685).
6-Phospho-D-gluconate <=> D-Ribulose 5-phosphate. 6-Phospho-D-gluconate + NAD+ <=> D-Ribulose 5-phosphate + CO2 + NADH + H+ (R10221, EC 1.1.1.343). Catalysed by 6-phosphogluconate dehydrogenase: gnd, gndA.
beta-D-Glucose 6-phosphate <=> D-Glucono-1,5-lactone 6-phosphate. beta-D-Glucose 6-phosphate + NAD+ <=> D-Glucono-1,5-lactone 6-phosphate + NADH + H+ (R10907, EC 1.1.1.363). Catalysed by glucose-6-phosphate 1-dehydrogenase: zwf.
alpha-D-Glucose 6-phosphate <=> beta-D-Fructose 6-phosphate (R02740, EC 5.3.1.9). Catalysed by glucose-6-phosphate isomerase: pgi.
alpha-D-Glucose 6-phosphate <=> D-Fructose 6-phosphate (R13199, EC 5.3.1.9). Catalysed by glucose-6-phosphate isomerase: pgi.
D-Glucose 6-phosphate <=> D-Glucose. ATP + D-Glucose <=> ADP + D-Glucose 6-phosphate (R00299, EC 2.7.1.2). Catalysed by glucokinase: OIE69_10955, OIE69_22490, OIE69_28660, OIE69_32535.
D-Gluconic acid <=> 6-Phospho-D-gluconate. ATP + D-Gluconic acid <=> ADP + 6-Phospho-D-gluconate (R01737, EC 2.7.1.12). Catalysed by gluconokinase: OIE69_30940.
D-Glucose 6-phosphate <=> D-Fructose 6-phosphate (R00771, EC 5.3.1.9). Catalysed by glucose-6-phosphate isomerase: pgi.
D-Glucose 6-phosphate <=> 1D-myo-Inositol 3-phosphate (R07324, EC 5.5.1.4). Catalysed by myo-inositol-1-phosphate synthase: OIE69_05535, OIE69_20525.
1D-myo-Inositol 3-phosphate <=> myo-Inositol. 1D-myo-Inositol 3-phosphate + H2O <=> myo-Inositol + Orthophosphate (R01187, EC 3.1.3.25). Catalysed by myo-inositol-1(or 4)-monophosphatase: OIE69_12330.
myo-Inositol <=> 2,4,6/3,5-Pentahydroxycyclohexanone. myo-Inositol + NAD+ <=> 2,4,6/3,5-Pentahydroxycyclohexanone + NADH + H+ (R01183, EC 1.1.1.18). Catalysed by myo-inositol 2-dehydrogenase / D-chiro-inositol 1-dehydrogenase: OIE69_11020, OIE69_11025.
Starch <=> D-Glucose 1-phosphate. Starch + Orthophosphate <=> Amylose + D-Glucose 1-phosphate (R02111, EC 2.4.1.1). Catalysed by glycogen phosphorylase: glgP (OIE69_14375); 4-alpha-glucanotransferase: malQ (OIE69_25855).
Starch <=> Maltose + Dextrin. Starch <=> Dextrin + Maltose (R02112, EC 3.2.1.1). Catalysed by alpha-amylase: OIE69_07540; maltose alpha-D-glucosyltransferase / alpha-amylase: treS (OIE69_14385).
Maltodextrin <=> Maltose. Maltodextrin + H2O <=> Maltose (R11262, EC 3.2.1.1). Catalysed by alpha-amylase: OIE69_07540; maltose alpha-D-glucosyltransferase / alpha-amylase: treS.
alpha,alpha-Trehalose <=> D-Glucose. alpha,alpha-Trehalose + Orthophosphate <=> D-Glucose + beta-D-Glucose 1-phosphate (R02727, EC 2.4.1.64). Catalysed by alpha,alpha-trehalose phosphorylase: OIE69_05280.
O-Succinyl-L-homoserine <=> Succinate + L-Cystathionine. O-Succinyl-L-homoserine + L-Cysteine <=> L-Cystathionine + Succinate (R03260, EC 2.5.1.48). Catalysed by cystathionine gamma-synthase: OIE69_16600.
Succinate <=> Succinyl-CoA. ATP + Succinate + CoA <=> ADP + Orthophosphate + Succinyl-CoA (R00405, EC 6.2.1.5). Catalysed by succinyl-CoA synthetase alpha subunit: sucD (OIE69_10195), sucD (OIE69_17250); succinyl-CoA synthetase beta subunit: sucC (OIE69_10200), sucC (OIE69_17255).
Succinate <=> Fumarate. Quinone + Succinate <=> Hydroquinone + Fumarate (R02164, EC 1.3.5.1). Catalysed by succinate dehydrogenase flavoprotein subunit: OIE69_16165, sdhA (OIE69_17015), OIE69_29345, OIE69_36780; succinate dehydrogenase iron-sulfur subunit: OIE69_16170, OIE69_17020, OIE69_29340; succinate dehydrogenase cytochrome b subunit: sdhC (OIE69_17005), OIE69_29350; succinate dehydrogenase membrane anchor subunit: OIE69_17010.
L-Threonine <=> Glycine. L-Threonine <=> Glycine + Acetaldehyde (R00751, EC 4.1.2.48). Catalysed by threonine aldolase: OIE69_07300, ltaE (OIE69_34735).
L-Threonine <=> 2-Oxobutanoate. L-Threonine <=> 2-Oxobutanoate + Ammonia (R00996, EC 4.3.1.19). Catalysed by threonine dehydratase: ilvA, OIE69_38485.
gamma-Carotene <=> Chlorobactene. gamma-Carotene + 2 Acceptor <=> Chlorobactene + 2 Reduced acceptor (R07541, EC 1.3.99.39). Catalysed by carotenoid phi-ring synthase / carotenoid chi-ring synthase: OIE69_39940.
Penicillin <=> 6-Aminopenicillanate. Penicillin + H2O <=> Carboxylate + 6-Aminopenicillanate (R02170, EC 3.5.1.11). Catalysed by penicillin G amidase: OIE69_23470.
Fe-coproporphyrin III <=> Coproporphyrin III. Fe-coproporphyrin III + 2 H+ <=> Coproporphyrin III + Fe2+ (R11329, EC 4.99.1.9). Catalysed by protoporphyrin/coproporphyrin ferrochelatase: OIE69_12335.
Aminofructose 6-phosphate <=> Iminoerythrose 4-phosphate. Aminofructose 6-phosphate + D-Ribose 5-phosphate <=> Iminoerythrose 4-phosphate + Sedoheptulose 7-phosphate (R06590, EC 2.2.1.1). Catalysed by transketolase: OIE69_08485, tkt, OIE69_39675.
Cadaverine <=> 5-Aminopentanal. Cadaverine + H2O + Oxygen <=> 5-Aminopentanal + Ammonia + Hydrogen peroxide (R06740, EC 1.4.3.21). Catalysed by primary-amine oxidase: OIE69_07820, OIE69_11780.
AMP <=> ADP. ATP + AMP <=> 2 ADP (R00127, EC 2.7.4.3). Catalysed by adenylate kinase: OIE69_17615.
IMP <=> 1-(5'-Phosphoribosyl)-5-formamido-4-imidazolecarboxamide. IMP + H2O <=> 1-(5'-Phosphoribosyl)-5-formamido-4-imidazolecarboxamide (R01127, EC 3.5.4.10). Catalysed by phosphoribosylaminoimidazolecarboxamide formyltransferase / IMP cyclohydrolase: purH (OIE69_17225).
IMP <=> Xanthosine 5'-phosphate. IMP + NAD+ + H2O <=> Xanthosine 5'-phosphate + NADH + H+ (R01130, EC 1.1.1.205). Catalysed by IMP dehydrogenase: OIE69_12205, OIE69_17395, guaB (OIE69_17400).
Xanthosine 5'-phosphate <=> Xanthine. Xanthosine 5'-phosphate + Diphosphate <=> Xanthine + 5-Phospho-alpha-D-ribose 1-diphosphate (R02142, EC 2.4.2.8). Catalysed by hypoxanthine phosphoribosyltransferase: hpt (OIE69_22395).
Xanthosine 5'-phosphate <=> Xanthosine. Xanthosine 5'-phosphate + H2O <=> Xanthosine + Orthophosphate (R02719, EC 3.1.3.5). Catalysed by 5'-nucleotidase: OIE69_19315; 5'-nucleotidase: OIE69_25050.
Xanthosine <=> Xanthine. Xanthosine + Orthophosphate <=> Xanthine + alpha-D-Ribose 1-phosphate (R02297, EC 2.4.2.1). Catalysed by purine-nucleoside phosphorylase: OIE69_16765.
L-Asparagine <=> L-Aspartate. L-Asparagine + H2O <=> L-Aspartate + Ammonia (R00485, EC 3.5.1.1). Catalysed by L-asparaginase: OIE69_25965.
Sulfate <=> Adenylyl sulfate. ATP + Sulfate <=> Diphosphate + Adenylyl sulfate (R00529, EC 2.7.7.4). Catalysed by sulfate adenylyltransferase subunit 1: OIE69_11595; sulfate adenylyltransferase subunit 2: cysD (OIE69_11590).
L-Asparagine <=> L-Aspartate. ATP + L-Aspartate + L-Glutamine + H2O <=> AMP + Diphosphate + L-Asparagine + L-Glutamate (R00578, EC 6.3.5.4). Catalysed by asparagine synthase (glutamine-hydrolysing): asnB (OIE69_05990), OIE69_38010, asnB (OIE69_42470).
Ethanol <=> Acetaldehyde. Ethanol + NADP+ <=> Acetaldehyde + NADPH + H+ (R00746, EC 1.1.1.2). Catalysed by alcohol dehydrogenase (NADP+): OIE69_09275, OIE69_36470.
Ethanol <=> Acetaldehyde. Ethanol + NAD+ <=> Acetaldehyde + NADH + H+ (R00754, EC 1.1.1.1). Catalysed by alcohol dehydrogenase: OIE69_12185; S-(hydroxymethyl)glutathione dehydrogenase / alcohol dehydrogenase: OIE69_27665, OIE69_30815; alcohol dehydrogenase, propanol-preferring: OIE69_10595, OIE69_23450, OIE69_33405.
5-Phosphoribosylamine <=> 5-Phospho-alpha-D-ribose 1-diphosphate. 5-Phosphoribosylamine + Diphosphate + L-Glutamate <=> L-Glutamine + 5-Phospho-alpha-D-ribose 1-diphosphate + H2O (R01072, EC 2.4.2.14). Catalysed by amidophosphoribosyltransferase: purF (OIE69_21875).
L-Leucine <=> 4-Methyl-2-oxopentanoate. L-Leucine + 2-Oxoglutarate <=> 4-Methyl-2-oxopentanoate + L-Glutamate (R01090, EC 2.6.1.42). Catalysed by branched-chain amino acid aminotransferase: OIE69_14010, OIE69_31885.
Butanoyl-CoA <=> Crotonoyl-CoA. Butanoyl-CoA + NAD+ <=> Crotonoyl-CoA + NADH + H+ (R01171, EC 1.3.1.44). Catalysed by enoyl-[acyl-carrier protein] reductase / trans-2-enoyl-CoA reductase (NAD+): fabV (OIE69_40380).
Butanoyl-CoA <=> Crotonoyl-CoA. Butanoyl-CoA + FAD <=> FADH2 + Crotonoyl-CoA (R01175, EC 1.3.8.7). Catalysed by acyl-CoA dehydrogenase: OIE69_12100, OIE69_26235, OIE69_30910.
alpha-D-Glucose <=> beta-D-Glucose (R01602, EC 5.1.3.3). Catalysed by aldose 1-epimerase: OIE69_21710, OIE69_26920.
beta-D-Glucose <=> beta-D-Glucose 6-phosphate. ATP + beta-D-Glucose <=> ADP + beta-D-Glucose 6-phosphate (R01600, EC 2.7.1.2). Catalysed by glucokinase: OIE69_10955, OIE69_22490, OIE69_28660, OIE69_32535.
beta-D-Glucose <=> beta-D-Glucose 6-phosphate. Polyphosphate + beta-D-Glucose <=> Polyphosphate + beta-D-Glucose 6-phosphate (R02187, EC 2.7.1.63). Catalysed by polyphosphate glucokinase: OIE69_16260.
Apo-[acyl-carrier protein] <=> Acyl-carrier protein. CoA + Apo-[acyl-carrier protein] <=> Adenosine 3',5'-bisphosphate + Acyl-carrier protein (R01625, EC 2.7.8.7). Catalysed by holo-[acyl-carrier protein] synthase: OIE69_17515.
alpha-D-Glucose <=> alpha-D-Glucose 6-phosphate. ATP + alpha-D-Glucose <=> ADP + alpha-D-Glucose 6-phosphate (R01786, EC 2.7.1.2). Catalysed by glucokinase: OIE69_10955, OIE69_22490, OIE69_28660, OIE69_32535.
(S)-3-Hydroxybutanoyl-CoA <=> Acetoacetyl-CoA. (S)-3-Hydroxybutanoyl-CoA + NAD+ <=> Acetoacetyl-CoA + NADH + H+ (R01975, EC 1.1.1.35). Catalysed by 3-hydroxyacyl-CoA dehydrogenase / enoyl-CoA hydratase / 3-hydroxybutyryl-CoA epimerase: OIE69_06840.
alpha-D-Glucose <=> alpha-D-Glucose 6-phosphate. Polyphosphate + alpha-D-Glucose <=> Polyphosphate + alpha-D-Glucose 6-phosphate (R02189, EC 2.7.1.63). Catalysed by polyphosphate glucokinase: OIE69_16260.
N-Acetylornithine <=> N-Acetyl-L-glutamate 5-semialdehyde. N-Acetylornithine + 2-Oxoglutarate <=> N-Acetyl-L-glutamate 5-semialdehyde + L-Glutamate (R02283, EC 2.6.1.11). Catalysed by acetylornithine/N-succinyldiaminopimelate aminotransferase: OIE69_31665.
Prunasin <=> Mandelonitrile. Prunasin + H2O <=> Mandelonitrile + D-Glucose (R02558, EC 3.2.1.21). Catalysed by beta-glucosidase: OIE69_10375, OIE69_11165, OIE69_11495, OIE69_25305, OIE69_32715.
Long-chain alcohol <=> Wax ester. Long-chain acyl-CoA + Long-chain alcohol <=> CoA + Wax ester (R13459, EC 2.3.1.75). Catalysed by wax synthase / diacylglycerol O-acyltransferase: OIE69_22370.
(R,R)-Butane-2,3-diol <=> (R)-Acetoin. (R,R)-Butane-2,3-diol + NAD+ <=> (R)-Acetoin + NADH + H+ (R02946, EC 1.1.1.4). Catalysed by (R,R)-butanediol dehydrogenase / meso-butanediol dehydrogenase / diacetyl reductase: OIE69_02130.
Prunasin <=> Amygdalin. Prunasin + D-Glucose <=> Amygdalin + H2O (R02985, EC 3.2.1.21). Catalysed by beta-glucosidase: OIE69_10375, OIE69_11165, OIE69_11495, OIE69_25305, OIE69_32715.
(S)-3-Hydroxybutanoyl-CoA <=> Crotonoyl-CoA. (S)-3-Hydroxybutanoyl-CoA <=> Crotonoyl-CoA + H2O (R03026, EC 4.2.1.17). Catalysed by enoyl-CoA hydratase: OIE69_14335; 3-hydroxyacyl-CoA dehydrogenase / enoyl-CoA hydratase / 3-hydroxybutyryl-CoA epimerase: OIE69_06840.
(S)-2-Methylbutanoyl-CoA <=> 2-Methylbut-2-enoyl-CoA. (S)-2-Methylbutanoyl-CoA + Acceptor <=> 2-Methylbut-2-enoyl-CoA + Reduced acceptor (R03172, EC 1.3.8.5, 1.3.8.7). Catalysed by acyl-CoA dehydrogenase: OIE69_12100, OIE69_26235, OIE69_30910; short-chain 2-methylacyl-CoA dehydrogenase: OIE69_25395.
Links (S)-2-Methylbutanoyl-CoA and CoA. (S)-2-Methylbutanoyl-CoA + Enzyme N6-(dihydrolipoyl)lysine <=> CoA + [Dihydrolipoyllysine-residue (2-methylpropanoyl)transferase] S-(2-methylbutanoyl)dihydrolipoyllysine (R03174, EC 2.3.1.168). Catalysed by 2-oxoisovalerate dehydrogenase E2 component (dihydrolipoyl transacylase): OIE69_20920, OIE69_21010.
5-Phosphoribosylamine <=> 5'-Phosphoribosylglycinamide. ATP + 5-Phosphoribosylamine + Glycine <=> ADP + Orthophosphate + 5'-Phosphoribosylglycinamide (R04144, EC 6.3.4.13). Catalysed by phosphoribosylamine---glycine ligase: purD (OIE69_21805).
5'-Phosphoribosylglycinamide <=> 5'-Phosphoribosyl-N-formylglycinamide. 10-Formyltetrahydrofolate + 5'-Phosphoribosylglycinamide <=> Tetrahydrofolate + 5'-Phosphoribosyl-N-formylglycinamide (R04325, EC 2.1.2.2). Catalysed by phosphoribosylglycinamide formyltransferase 1: purN (OIE69_17230).
5'-Phosphoribosyl-N-formylglycinamide <=> 2-(Formamido)-N1-(5'-phosphoribosyl)acetamidine. ATP + 5'-Phosphoribosyl-N-formylglycinamide + L-Glutamine + H2O <=> ADP + Orthophosphate + 2-(Formamido)-N1-(5'-phosphoribosyl)acetamidine + L-Glutamate (R04463, EC 6.3.5.3). Catalysed by phosphoribosylformylglycinamidine synthase subunit PurS: purS (OIE69_21845); phosphoribosylformylglycinamidine synthase subunit PurQ / glutaminase: purQ; phosphoribosylformylglycinamidine synthase subunit PurL: purL (OIE69_21855).
2-(Formamido)-N1-(5'-phosphoribosyl)acetamidine <=> Aminoimidazole ribotide. ATP + 2-(Formamido)-N1-(5'-phosphoribosyl)acetamidine <=> ADP + Orthophosphate + Aminoimidazole ribotide (R04208, EC 6.3.3.1). Catalysed by phosphoribosylformylglycinamidine cyclo-ligase: purM (OIE69_21880).
Aminoimidazole ribotide <=> 5-Carboxyamino-1-(5-phospho-D-ribosyl)imidazole. ATP + Aminoimidazole ribotide + HCO3- <=> ADP + Orthophosphate + 5-Carboxyamino-1-(5-phospho-D-ribosyl)imidazole (R07404, EC 6.3.4.18). Catalysed by 5-(carboxyamino)imidazole ribonucleotide synthase: OIE69_24270.
5-Carboxyamino-1-(5-phospho-D-ribosyl)imidazole <=> 1-(5-Phospho-D-ribosyl)-5-amino-4-imidazolecarboxylate (R07405, EC 5.4.99.18). Catalysed by 5-(carboxyamino)imidazole ribonucleotide mutase: purE (OIE69_24265).
1-(5-Phospho-D-ribosyl)-5-amino-4-imidazolecarboxylate <=> 1-(5'-Phosphoribosyl)-5-amino-4-(N-succinocarboxamide)-imidazole. ATP + 1-(5-Phospho-D-ribosyl)-5-amino-4-imidazolecarboxylate + L-Aspartate <=> ADP + Orthophosphate + 1-(5'-Phosphoribosyl)-5-amino-4-(N-succinocarboxamide)-imidazole (R04591, EC 6.3.2.6). Catalysed by phosphoribosylaminoimidazole-succinocarboxamide synthase: OIE69_21820.
1-(5'-Phosphoribosyl)-5-amino-4-(N-succinocarboxamide)-imidazole <=> 1-(5'-Phosphoribosyl)-5-amino-4-imidazolecarboxamide. 1-(5'-Phosphoribosyl)-5-amino-4-(N-succinocarboxamide)-imidazole <=> Fumarate + 1-(5'-Phosphoribosyl)-5-amino-4-imidazolecarboxamide (R04559, EC 4.3.2.2). Catalysed by adenylosuccinate lyase: purB (OIE69_34380).
1-(5'-Phosphoribosyl)-5-amino-4-imidazolecarboxamide <=> 1-(5'-Phosphoribosyl)-5-formamido-4-imidazolecarboxamide. 10-Formyltetrahydrofolate + 1-(5'-Phosphoribosyl)-5-amino-4-imidazolecarboxamide <=> Tetrahydrofolate + 1-(5'-Phosphoribosyl)-5-formamido-4-imidazolecarboxamide (R04560, EC 2.1.2.3). Catalysed by phosphoribosylaminoimidazolecarboxamide formyltransferase / IMP cyclohydrolase: purH.
(2S,3S)-3-Hydroxy-2-methylbutanoyl-CoA <=> 2-Methylacetoacetyl-CoA. (2S,3S)-3-Hydroxy-2-methylbutanoyl-CoA + NAD+ <=> 2-Methylacetoacetyl-CoA + NADH + H+ (R04203, EC 1.1.1.35). Catalysed by 3-hydroxyacyl-CoA dehydrogenase / enoyl-CoA hydratase / 3-hydroxybutyryl-CoA epimerase: OIE69_06840.
(2S,3S)-3-Hydroxy-2-methylbutanoyl-CoA <=> 2-Methylbut-2-enoyl-CoA. (2S,3S)-3-Hydroxy-2-methylbutanoyl-CoA <=> 2-Methylbut-2-enoyl-CoA + H2O (R04204, EC 4.2.1.17). Catalysed by enoyl-CoA hydratase: OIE69_14335; 3-hydroxyacyl-CoA dehydrogenase / enoyl-CoA hydratase / 3-hydroxybutyryl-CoA epimerase: OIE69_06840.
2-Octaprenyl-6-methoxy-1,4-benzoquinone <=> 2-Octaprenyl-3-methyl-6-methoxy-1,4-benzoquinone. 2-Octaprenyl-6-methoxy-1,4-benzoquinone + S-Adenosyl-L-methionine <=> 2-Octaprenyl-3-methyl-6-methoxy-1,4-benzoquinone + S-Adenosyl-L-homocysteine (R04990). Catalysed by demethylmenaquinone methyltransferase / 2-methoxy-6-polyprenyl-1,4-benzoquinol methylase: OIE69_18205.
Ethanol <=> Acetaldehyde. Ethanol + 2 Ferricytochrome c <=> 2 Ferrocytochrome c + Acetaldehyde + 2 H+ (R05198, EC 1.1.2.8). Catalysed by alcohol dehydrogenase (cytochrome c): OIE69_03390.
Diplopterol <=> Squalene. Squalene + H2O <=> Diplopterol (R07323, EC 4.2.1.129). Catalysed by squalene-hopene/tetraprenyl-beta-curcumene cyclase: shc (OIE69_08875).
Butanoyl-CoA <=> Crotonoyl-CoA. Butanoyl-CoA + NADP+ <=> Crotonoyl-CoA + NADPH + H+ (R09738, EC 1.3.1.86). Catalysed by crotonyl-CoA reductase: ccrA (OIE69_10745).
meso-2,3-Butanediol <=> (S)-Acetoin. meso-2,3-Butanediol + NAD+ <=> (S)-Acetoin + NADH + H+ (R10504, EC 1.1.1.-). Catalysed by (R,R)-butanediol dehydrogenase / meso-butanediol dehydrogenase / diacetyl reductase: OIE69_02130.
Very-long-chain acyl-CoA <=> Very-long-chain alpha-carboxyacyl-CoA. ATP + Very-long-chain acyl-CoA + HCO3- <=> ADP + Orthophosphate + Very-long-chain alpha-carboxyacyl-CoA (R13256, EC 6.4.1.-). Catalysed by acetyl-CoA/propionyl-CoA/long-chain acyl-CoA carboxylase, biotin carboxylase, biotin carboxyl carrier protein: OIE69_16745; propionyl-CoA/long-chain acyl-CoA carboxylase carboxyl transferase subunit: OIE69_16720; acyl-CoA carboxylase epsilon subunit: OIE69_16725.
Bilirubin <=> Biliverdin. Bilirubin + Oxidised coenzyme F420-(gamma-Glu)n <=> Biliverdin + Reduced coenzyme F420-(gamma-Glu)n (R12481, EC 1.3.98.-). Catalysed by F420H(2)-dependent biliverdin reductase: OIE69_21660.
Links Very-long-chain acyl-[acyl-carrier protein] and Very-long-chain trans-2-enoyl-[acyl-carrier protein]. Very-long-chain acyl-[acyl-carrier protein] + NAD+ <=> Very-long-chain trans-2-enoyl-[acyl-carrier protein] + NADH + H+ (R13265, EC 1.3.1.118). Catalysed by meromycolic acid enoyl-[acyl-carrier protein] reductase: fabI.
UDP-glucose <=> D-Glucose 1-phosphate. UTP + D-Glucose 1-phosphate <=> Diphosphate + UDP-glucose (R00289, EC 2.7.7.9). Catalysed by UTP--glucose-1-phosphate uridylyltransferase: galU (OIE69_23480).
D-Fructose <=> D-Fructose 6-phosphate. ATP + D-Fructose <=> ADP + D-Fructose 6-phosphate (R00760, EC 2.7.1.4). Catalysed by fructokinase: OIE69_04305, OIE69_06625, OIE69_25910.
Sucrose <=> D-Fructose. Sucrose + H2O <=> D-Fructose + D-Glucose (R00801, EC 3.2.1.20). Catalysed by alpha-glucosidase: OIE69_05025, OIE69_08320, OIE69_12415, OIE69_28180, OIE69_28200, OIE69_33255.
UDP-glucose <=> alpha,alpha'-Trehalose 6-phosphate. UDP-glucose + alpha-D-Glucose 6-phosphate <=> UDP + alpha,alpha'-Trehalose 6-phosphate (R02737, EC 2.4.1.15). Catalysed by trehalose 6-phosphate synthase: OIE69_22590.
alpha,alpha'-Trehalose 6-phosphate <=> alpha,alpha-Trehalose. alpha,alpha'-Trehalose 6-phosphate + H2O <=> alpha,alpha-Trehalose + Orthophosphate (R02778, EC 3.1.3.12). Catalysed by trehalose 6-phosphate phosphatase: otsB (OIE69_22500).
(S)-3-Methyl-2-oxopentanoic acid + Enzyme N6-(lipoyl)lysine <=> [Dihydrolipoyllysine-residue (2-methylpropanoyl)transferase] S-(2-methylbutanoyl)dihydrolipoyllysine + CO2 (R04225, EC 1.2.4.4). Catalysed by 2-oxoisovalerate dehydrogenase E1 component subunit alpha: pdhA (OIE69_20910), pdhA (OIE69_21000); 2-oxoisovalerate dehydrogenase E1 component subunit beta: OIE69_20915, OIE69_21005; 2-oxoisovalerate dehydrogenase E1 component: OIE69_10025.
Prephytoene diphosphate <=> all-trans-Phytoene + Diphosphate (R07270, EC 2.5.1.32). Catalysed by 15-cis-phytoene synthase: OIE69_06595, hpnD, OIE69_39930.
Enzyme N6-(dihydrolipoyl)lysine + NAD+ <=> Enzyme N6-(lipoyl)lysine + NADH + H+ (R07618, EC 1.8.1.4). Catalysed by dihydrolipoyl dehydrogenase: lpdA.
Long-chain acyl-[acyl-carrier protein] + NAD+ <=> Long-chain trans-2-enoyl-[acyl-carrier protein] + NADH + H+ (R13261, EC 1.3.1.118). Catalysed by meromycolic acid enoyl-[acyl-carrier protein] reductase: fabI.

Other genes on the map:
OIE69_07420: nitric oxide synthase oxygenase [K00491; EC 1.14.14.47]
ppdK (OIE69_26630): pyruvate, phosphate dikinase [K01006; EC 2.7.9.1]
OIE69_04060: lysine N(6)-hydroxylase/L-ornithine N(5)-oxygenase family protein [K10531; EC 1.14.13.195, 1.14.13.196]
OIE69_05240: DUF5987 family protein [K21165]
OIE69_05235: GMC family oxidoreductase [K21166]

Modules complete in this genome:
Valine/isoleucine biosynthesis, pyruvate => valine / 2-oxobutanoate => isoleucine (M00019)
C10-C20 isoprenoid biosynthesis, bacteria (M00364)
C10-C20 isoprenoid biosynthesis, archaea (M00365)
Histidine biosynthesis, PRPP => histidine (M00026)
Pantothenate biosynthesis, valine/L-aspartate => pantothenate (M00119)
Threonine biosynthesis, aspartate => homoserine => threonine (M00018)
Heme biosynthesis, plants and bacteria, glutamate => heme (M00121)
C5 isoprenoid biosynthesis, non-mevalonate pathway (M00096)
Lycopene biosynthesis, geranylgeranyl-PP => lycopene (M00097)
Leucine biosynthesis, 2-oxoisovalerate => 2-oxoisocaproate (M00432)
Siroheme biosynthesis, glutamyl-tRNA => siroheme (M00846)
Ornithine-ammonia cycle (M00978)

Related pathways:
Glycolysis / Gluconeogenesis; Citrate cycle (TCA cycle); Pentose phosphate pathway; Ascorbate and aldarate metabolism; Ubiquinone and other terpenoid-quinone biosynthesis; Arginine biosynthesis; Purine metabolism; Alanine, aspartate and glutamate metabolism; Tetracycline biosynthesis; Glycine, serine and threonine metabolism; Monobactam biosynthesis; Cysteine and methionine metabolism; Valine, leucine and isoleucine degradation; Valine, leucine and isoleucine biosynthesis; Lysine biosynthesis; Penicillin and cephalosporin biosynthesis; Carbapenem biosynthesis; Histidine metabolism; Tryptophan metabolism; Phenylalanine, tyrosine and tryptophan biosynthesis; Novobiocin biosynthesis; Phenazine biosynthesis; Phosphonate and phosphinate metabolism; Cyanoamino acid metabolism; Starch and sucrose metabolism; Streptomycin biosynthesis; Glycerophospholipid metabolism; alpha-Linolenic acid metabolism; Glyoxylate and dicarboxylate metabolism; Butanoate metabolism; Riboflavin metabolism; Pantothenate and CoA biosynthesis; Porphyrin metabolism; Terpenoid backbone biosynthesis; Carotenoid biosynthesis; Sesquiterpenoid and triterpenoid biosynthesis; Biosynthesis of various antibiotics; Biosynthesis of various plant secondary metabolites; Biosynthesis of type II polyketide backbone; Biosynthesis of type II polyketide products; Biosynthesis of enediyne antibiotics
